AGORA2 Helicobacter pylori 83: Tyrosine metabolism
Organism: Helicobacter pylori 83
6 reactions and 6 genes.
Reactions are grouped by the subsystem they have in other AGORA2 strains.

1. 3, 4-Dihydroxyphenylethyleneglycol:NAD+ Oxidoreductase (34DHOXPEGOX), EC 1.1.1.1
   3,4-Dihydroxymandelaldehyde + proton + Nicotinamide adenine dinucleotide - reduced <=> 3,4-Dihydroxyphenylethyleneglycol + Nicotinamide adenine dinucleotide  (cytoplasm)
   Genes: HMPREF0462_RS05430

2. Arogenate dehydrogenase (NAD+) (L_AROND), EC 1.3.1.43
   L-Arogenate + Nicotinamide adenine dinucleotide <=> Carbon dioxide + Nicotinamide adenine dinucleotide - reduced + L-tyrosine  (cytoplasm)
   Genes: 585538.3.29_24.peg

3. Tyrosine Transaminase (TYRTA), EC 2.6.1.1, 2.6.1.5, 2.6.1.57, 2.6.1.9
   2-Oxoglutarate + L-tyrosine <=> 3-(4-hydroxyphenyl)pyruvate + L-glutamate  (cytoplasm)
   Genes: 585538.3.750_10_21.peg

4. prephenate dehydrogenase (PPND), EC 1.3.1.12
   Nicotinamide adenine dinucleotide + Prephenate => 3-(4-hydroxyphenyl)pyruvate + Carbon dioxide + Nicotinamide adenine dinucleotide - reduced  (cytoplasm)
   Genes: 585538.3.29_24.peg

5. PrephenateNADP+ oxidoreductase(decarboxylating) (PPND2), EC 1.3.1.13
   Nicotinamide adenine dinucleotide phosphate + Prephenate => 3-(4-hydroxyphenyl)pyruvate + Carbon dioxide + Nicotinamide adenine dinucleotide phosphate - reduced  (cytoplasm)
   Genes: HMPREF0462_RS00150 or WP_000643477.1

6. ATP:[protein]-L-tyrosine O-phosphotransferase (receptor-type) (PTPT)
   ATP + proton + Protein tyrosine <=> Protein Tyrosine Phosphate + ADP  (cytoplasm)
   Genes: WP_001168570.1